Organism: Bos taurus
Category: Metabolic

Summary:
A triglyceride (TG, triacylglycerol, TAG, or triacylglyceride) is an ester derived from glycerol and three fatty acids. Triglycerides are the main constituents of body fat in humans and other animals, as well as vegetable fat. They are also present in the blood to enable the bidirectional transference of adipose fat and blood glucose from the liver, and are a major component of human skin oils (Wikipedia). De novo biosynthesis of triglycerides is also known as the phosphatidic acid pathway, and it is mainly associated with the liver and adipose tissue. All membrane-localized enzymes are coloured dark green in the image. First, dihydroxyacetone phosphate (or glycerone phosphate) from glycolysis is used by the cytosolic enzyme glycerol-3-phosphate dehydrogenase [NAD(+)] to synthesize sn-glycerol 3-phosphate. Second, the mitochondrial outer membrane enzyme glycerol-3-phosphate acyltransferase esterifies an acyl-group to the sn-1 position of sn-glycerol 3-phosphate to form 1-acyl-sn-glycerol 3-phosphate (lysophosphatidic acid or LPA). The next three steps are localized to the endoplasmic reticulum membrane. The enzyme 1-acyl-sn-glycerol-3-phosphate acyltransferase converts LPA into phosphatidic acid (1,2-diacyl-sn-glycerol 3-phosphate) by esterifying an acyl-group to the sn-2 position of the glycerol backbone. Next, magnesium-dependent phosphatidate phosphatase catalyzes the conversion of phosphatidic acid into diacylglycerol. Last, the enzyme diacylglycerol O-acyltransferase synthesizes triacylglycerol from diacylglycerol and a fatty acyl-CoA.

Reactions and transport:
1. NADH + Dihydroxyacetone phosphate + Hydrogen Ion => NAD + Glycerol 3-phosphate; catalysed by Glycerol-3-phosphate dehydrogenase [NAD(+)], cytoplasmic (GPD1)
2. Docosanoyl-CoA + Glycerol 3-phosphate => Coenzyme A + LPA(22:0/0:0); catalysed by Dihydroxyacetone phosphate acyltransferase (GNPAT)
3. Transport: LPA(22:0/0:0) [Mitochondrial Outer Membrane] => LPA(22:0/0:0) [Endoplasmic Reticulum Membrane]
4. Anteisopentacosanoyl-CoA + LPA(22:0/0:0) => Coenzyme A + PA(22:0/a-25:0); catalysed by 1-acyl-sn-glycerol-3-phosphate acyltransferase alpha (AGPAT1)
5. Water + PA(22:0/a-25:0) => DG(22:0/a-25:0/0:0) + Phosphate; catalysed by Lipin 1 (LPIN1)
6. DG(22:0/a-25:0/0:0) + Anteisopentacosanoyl-CoA => Coenzyme A + TG(22:0/a-25:0/a-25:0); catalysed by Diacylglycerol O-acyltransferase 1 (DGAT1)

Linked pathways:
Glycolysis via Dihydroxyacetone phosphate

Proteins:
Glycerol-3-phosphate dehydrogenase [NAD(+)], cytoplasmic (GPD1, Q5EA88); Dihydroxyacetone phosphate acyltransferase (GNPAT, A4IF87); Lipin 1 (LPIN1, E1BPE8); Diacylglycerol O-acyltransferase 1 (DGAT1, Q8MK44); 1-acyl-sn-glycerol-3-phosphate acyltransferase alpha (AGPAT1, Q95JH2)

Metabolites:
Anteisopentacosanoyl-CoA; Coenzyme A; DG(22:0/a-25:0/0:0); Dihydroxyacetone phosphate; Docosanoyl-CoA; Glycerol 3-phosphate; Hydrogen Ion; LPA(22:0/0:0); NAD; NADH; PA(22:0/a-25:0); Phosphate; TG(22:0/a-25:0/a-25:0); Water

Pathway: De Novo Triacylglycerol Biosynthesis TG(22:0/a-25:0/a-25:0) (SMP0109975, PW111018)